Terpenoid backbone biosynthesis in Diaphorobacter nitroreducens
Subsystem of KBase model GCF_002214645.1, a genome-scale metabolic model of Diaphorobacter nitroreducens. It holds 12 reactions and 8 genes.
The model file names no subsystems; reactions are grouped by the subsystem or pathway that their identifiers have in BiGG, VMH, KEGG or MetaCyc, so a group may be only a fragment of its pathway.

- NADPH + H+ + 1-Hydroxy-2-methyl-2-butenyl 4-diphosphate -> H2O + NADP + DMAPP in the cytosol. dimethyallyl diphosphate:NADP+ oxidoreductase (EC 1.17.1.2), encoded by ispH [BA022_RS18850].
- Isopentenyldiphosphate + DMAPP -> PPi + H+ + Geranyldiphosphate in the cytosol. Dimethylallyl-diphosphate:isopentenyl-diphosphate (EC 2.5.1.1), encoded by BA022_RS10250 and BA022_RS11135.
- Isopentenyldiphosphate + Geranyldiphosphate -> PPi + H+ + Farnesyldiphosphate in the cytosol. Geranyl-diphosphate:isopentenyl-diphosphate geranyltrans-transferase (EC 2.5.1.10), encoded by BA022_RS10250 and BA022_RS11135.
- Isopentenyldiphosphate + Farnesyldiphosphate -> PPi + H+ + Geranylgeranyl diphosphate in the cytosol. trans,trans-Farnesyl-diphosphate:isopentenyl-diphosphate farnesyltranstransferase (EC 2.5.1.29), encoded by BA022_RS11135.
- 8 Isopentenyldiphosphate + Farnesyldiphosphate <-> 8 PPi + 8 H+ + Bactoprenyl diphosphate in the cytosol. Undecaprenyl diphosphate synthase (EC 2.5.1.31), encoded by uppS [BA022_RS07850].
- NADP + 2-C-methyl-D-erythritol4-phosphate <-> NADPH + H+ + 1-deoxy-D-xylulose5-phosphate in the cytosol. 1-Deoxy-D-xylulose-5-phosphate isomeroreductase (EC 1.1.1.267), encoded by ispC [BA022_RS07840].
- NADH + H+ + 1-Hydroxy-2-methyl-2-butenyl 4-diphosphate -> H2O + NAD + DMAPP in the cytosol. 1-hydroxy-2-methyl-2-(E)-butenyl 4-diphosphate reductase (dmpp) (EC 1.17.1.2), encoded by ispH [BA022_RS18850].
- NADH + H+ + 1-Hydroxy-2-methyl-2-butenyl 4-diphosphate -> H2O + NAD + Isopentenyldiphosphate in the cytosol. isopentenyl-diphosphate:NAD+ oxidoreductase (EC 1.17.1.2), encoded by ispH [BA022_RS18850].
- CTP + 2-C-methyl-D-erythritol4-phosphate <-> PPi + 4--cytidine5-diphospho-2-C-methyl-D-erythritol in the cytosol. CTP: 2-C-Methyl-D-erythritol 4-phosphate cytidylyltransferase (EC 2.7.7.60), encoded by ispD [BA022_RS01225].
- ATP + 4--cytidine5-diphospho-2-C-methyl-D-erythritol <-> ADP + H+ + 2-phospho-4--cytidine5-diphospho-2-C-methyl-D-erythritol in the cytosol. ATP:4-(Cytidine 5'-diphospho)-2-C-methyl-D-erythritol 2-phosphotransferase (EC 2.7.1.148), encoded by ispE [BA022_RS10850].
- 2-phospho-4--cytidine5-diphospho-2-C-methyl-D-erythritol <-> CMP + 2-C-methyl-D-erythritol2-4-cyclodiphosphate in the cytosol. 2-Phospho-4-(cytidine 5'-diphospho)-2-C-methyl-D-erythritol CMP-lyase (cyclizing) (EC 4.6.1.12), encoded by ispF [BA022_RS01230].
- NADPH + H+ + 1-Hydroxy-2-methyl-2-butenyl 4-diphosphate -> H2O + NADP + Isopentenyldiphosphate in the cytosol. isopentenyl-diphosphate:NAD(P)+ oxidoreductase (EC 1.17.1.2), encoded by ispH [BA022_RS18850].